Fischerella-sp-NIES-3754 (paromita98/RECONSTRUCTION-OF-GENOME-SCALE-METABOLIC-MODEL): 4-hydroxyacetophenone degradation
Organism: an organism or community that the file does not name
4 reactions and 5 genes.

1. 4-Hydroxymuconic-semialdehyde:NAD+ oxidoreductase (rxn03551_c0), EC 1.2.1.61
   H2O + NAD + 4-Hydroxymuconic semialdehyde -> 2 H+ + NADH + Maleylacetate  (cytosol)
   Genes: NZ_AP017305_1_109127_107763 or NZ_AP017305_1_2874649_2876100 or NZ_AP017305_1_5547762_5546332 or NZ_AP017305_1_5583292_5581853
   KEGG R05236; MetaNetX MNXR109412

2. 3-oxoadipate:NAD+ oxidoreductase (rxn02141_c0), EC 1.3.1.32
   H+ + NADH + Maleylacetate -> NAD + 3-Oxoadipate  (cytosol)
   Genes: NZ_AP017305_1_109127_107763 or NZ_AP017305_1_5547759_5546338 or NZ_AP017305_1_5583292_5581853
   KEGG R02988; MetaNetX MNXR107871

3. 3-oxoadipate:NADP+ oxidoreductase (rxn02142_c0), EC 1.3.1.32
   H+ + NADPH + Maleylacetate -> NADP + 3-Oxoadipate  (cytosol)
   Genes: NZ_AP017305_1_109127_107763 or NZ_AP017305_1_5547759_5546338 or NZ_AP017305_1_5583292_5581853
   KEGG R02989; MetaNetX MNXR107872

4. maleylacetate reductase (rxn16086_c0), EC 1.3.1.32
   H+ + NADH + 5-Methylmaleylacetate -> NAD + 2-Methyl-3-oxoadipate  (cytosol)
   Genes: NZ_AP017305_1_109127_107763 or NZ_AP017305_1_5547759_5546338 or NZ_AP017305_1_5583292_5581853

Genes: NZ_AP017305_1_109127_107763, NZ_AP017305_1_5547759_5546338, NZ_AP017305_1_5583292_5581853, NZ_AP017305_1_2874649_2876100, NZ_AP017305_1_5547762_5546332